Biosynthesis of cofactors - Xenopus tropicalis (tropical clawed frog)
KEGG pathway xtr01240
Organism: Xenopus tropicalis (tropical clawed frog) (Eukaryotes > Animals > Amphibians > Anura)
Derived from the reference map by orthology, which does not show that the pathway is active here.
Class: Pathway map

## Heme biosynthesis, animals and fungi, glycine => heme (module M00868, complete in this genome)
1. Glycine => 5-Aminolevulinate. Succinyl-CoA + Glycine <=> 5-Aminolevulinate + CoA + CO2 (R00830, EC 2.3.1.37). Catalysed by 5-aminolevulinate synthase: alas2 (448773), alas1 (493434).
2. 5-Aminolevulinate => Porphobilinogen. 2 5-Aminolevulinate <=> Porphobilinogen + 2 H2O (R00036, EC 4.2.1.24). Catalysed by porphobilinogen synthase: alad (779632).
3. Porphobilinogen => Hydroxymethylbilane. 4 Porphobilinogen + H2O <=> Hydroxymethylbilane + 4 Ammonia (R00084, EC 2.5.1.61). Catalysed by hydroxymethylbilane synthase: hmbs (448096).
4. Hydroxymethylbilane => Uroporphyrinogen III. Hydroxymethylbilane <=> Uroporphyrinogen III + H2O (R03165, EC 4.2.1.75). Catalysed by uroporphyrinogen-III synthase: uros (100135131).
5. Uroporphyrinogen III => Coproporphyrinogen III. Uroporphyrinogen III <=> Coproporphyrinogen III + 4 CO2 (R03197, EC 4.1.1.37). Catalysed by uroporphyrinogen decarboxylase: urod (496978).
6. Coproporphyrinogen III => Protoporphyrinogen IX. Coproporphyrinogen III + Oxygen <=> Protoporphyrinogen IX + 2 CO2 + 2 H2O (R03220, EC 1.3.3.3). Catalysed by coproporphyrinogen III oxidase: cpox (100145617).
7. Protoporphyrinogen IX => Protoporphyrin. Protoporphyrinogen IX + 3 Oxygen <=> Protoporphyrin + 3 Hydrogen peroxide (R03222, EC 1.3.3.4). Catalysed by protoporphyrinogen/coproporphyrinogen III oxidase: ppox (100380090).
8. Protoporphyrin => Heme. Protoporphyrin + Fe2+ <=> Heme + 2 H+ (R00310, EC 4.98.1.1). Catalysed by protoporphyrin/coproporphyrin ferrochelatase: fech (100496154).

## NAD biosynthesis, tryptophan => quinolinate => NAD (module M00912, complete in this genome)
1. L-Tryptophan => L-Formylkynurenine. L-Tryptophan + Oxygen <=> L-Formylkynurenine (R00678, EC 1.13.11.11, 1.13.11.52). Catalysed by tryptophan 2,3-dioxygenase: tdo2 (548450); indoleamine 2,3-dioxygenase: ido2 (448488).
2. L-Formylkynurenine => L-Kynurenine. L-Formylkynurenine + H2O <=> Formate + L-Kynurenine (R01959, EC 3.5.1.9). Catalysed by arylformamidase: afmid (100127853).
3. L-Kynurenine => 3-Hydroxy-L-kynurenine. L-Kynurenine + Oxygen + NADPH + H+ <=> 3-Hydroxy-L-kynurenine + NADP+ + H2O (R01960, EC 1.14.13.9). Catalysed by kynurenine 3-monooxygenase: kmo (448312).
4. 3-Hydroxy-L-kynurenine => 3-Hydroxyanthranilate. 3-Hydroxy-L-kynurenine + H2O <=> 3-Hydroxyanthranilate + L-Alanine (R02668, EC 3.7.1.3). Catalysed by kynureninase: kynu (105945321).
5. 3-Hydroxyanthranilate => 2-Amino-3-carboxymuconate semialdehyde. 3-Hydroxyanthranilate + Oxygen <=> 2-Amino-3-carboxymuconate semialdehyde (R02665, EC 1.13.11.6). Catalysed by 3-hydroxyanthranilate 3,4-dioxygenase: haao (448761).
6. 2-Amino-3-carboxymuconate semialdehyde => Quinolinate. Quinolinate + H2O <=> 2-Amino-3-carboxymuconate semialdehyde (R04293). Non-enzymatic.
7. Quinolinate => Nicotinate D-ribonucleotide. Nicotinate D-ribonucleotide + Diphosphate + CO2 <=> Quinolinate + 5-Phospho-alpha-D-ribose 1-diphosphate (R03348, EC 2.4.2.19). Catalysed by nicotinate-nucleotide pyrophosphorylase (carboxylating): qprt (100495332).
8. Nicotinate D-ribonucleotide => Deamino-NAD+. ATP + Nicotinate D-ribonucleotide <=> Diphosphate + Deamino-NAD+ (R03005, EC 2.7.7.1, 2.7.7.18). Catalysed by nicotinamide mononucleotide adenylyltransferase: nmnat2 (100124800), nmnat1 (549526).
9. Deamino-NAD+ => NAD+. ATP + Deamino-NAD+ + L-Glutamine + H2O <=> AMP + Diphosphate + NAD+ + L-Glutamate (R00257, EC 6.3.5.1). Catalysed by NAD+ synthase (glutamine-hydrolysing): nadsyn1 (100145482).

## Ubiquinone biosynthesis, eukaryotes, 4-hydroxybenzoate + polyprenyl-PP => ubiquinone (module M00128, complete in this genome)
1. 4-Hydroxybenzoate + all-trans-Polyprenyl diphosphate => 4-Hydroxy-3-polyprenylbenzoate. all-trans-Polyprenyl diphosphate + 4-Hydroxybenzoate <=> 4-Hydroxy-3-polyprenylbenzoate + Diphosphate (R05000, EC 2.5.1.39). Catalysed by 4-hydroxybenzoate polyprenyltransferase: coq2 (100486844).
2. 4-Hydroxy-3-polyprenylbenzoate => 3,4-Dihydroxy-5-polyprenylbenzoate. 4-Hydroxy-3-polyprenylbenzoate + 2 Reduced [2Fe-2S] ferredoxin + Oxygen + 2 H+ <=> 3,4-Dihydroxy-5-polyprenylbenzoate + 2 Oxidized [2Fe-2S] ferredoxin + H2O (R08770, EC 1.14.15.45). Catalysed by 4-hydroxy-3-polyprenylbenzoate 5-hydroxylase / 2-methoxy-6-polyprenylphenol 4-hydroxylase: coq6 (448564).
3. 3,4-Dihydroxy-5-polyprenylbenzoate => 3-Methoxy-4-hydroxy-5-polyprenylbenzoate. 3,4-Dihydroxy-5-polyprenylbenzoate + S-Adenosyl-L-methionine <=> 3-Methoxy-4-hydroxy-5-polyprenylbenzoate + S-Adenosyl-L-homocysteine (R08771, EC 2.1.1.114). Catalysed by polyprenyldihydroxybenzoate methyltransferase / 3-demethylubiquinol 3-O-methyltransferase: coq3 (100486084).
4. 3-Methoxy-4-hydroxy-5-polyprenylbenzoate => 2-Polyprenyl-6-methoxyphenol. 3-Methoxy-4-hydroxy-5-polyprenylbenzoate <=> 2-Polyprenyl-6-methoxyphenol + CO2 (R08772, EC 4.1.1.130). Catalysed by 4-hydroxy-3-methoxy-5-polyprenylbenzoate decarboxylase: coq4 (548979).
5. 2-Polyprenyl-6-methoxyphenol => 2-Methoxy-6-all-trans-polyprenyl-1,4-benzoquinol. 2-Polyprenyl-6-methoxyphenol + 2 Reduced [2Fe-2S] ferredoxin + Oxygen + 2 H+ <=> 2-Methoxy-6-all-trans-polyprenyl-1,4-benzoquinol + 2 Oxidized [2Fe-2S] ferredoxin + H2O (R13426, EC 1.14.15.46). Catalysed by 4-hydroxy-3-polyprenylbenzoate 5-hydroxylase / 2-methoxy-6-polyprenylphenol 4-hydroxylase: coq6.
6. 2-Methoxy-6-all-trans-polyprenyl-1,4-benzoquinol => 5-Methoxy-2-methyl-3-(all-trans-polyprenyl)benzene-1,4-diol. S-Adenosyl-L-methionine + 2-Methoxy-6-all-trans-polyprenyl-1,4-benzoquinol <=> S-Adenosyl-L-homocysteine + 5-Methoxy-2-methyl-3-(all-trans-polyprenyl)benzene-1,4-diol (R09737, EC 2.1.1.201). Catalysed by 2-methoxy-6-polyprenyl-1,4-benzoquinol methylase: coq5 (100495452).
7. 5-Methoxy-2-methyl-3-(all-trans-polyprenyl)benzene-1,4-diol => 2-Polyprenyl-3-methyl-6-methoxy-1,4-benzoquinone. Reaction R13456. No gene is listed for this step.
8. 2-Polyprenyl-3-methyl-6-methoxy-1,4-benzoquinone => 2-Polyprenyl-3-methyl-5-hydroxy-6-methoxy-1,4-benzoquinone. 2-Polyprenyl-3-methyl-6-methoxy-1,4-benzoquinone + NADH + Oxygen <=> 2-Polyprenyl-3-methyl-5-hydroxy-6-methoxy-1,4-benzoquinone + NAD+ + H2O (R13408, EC 1.14.13.253). Catalysed by 3-demethoxyubiquinone 3-hydroxylase (NADH): coq7 (548822).
9. 2-Polyprenyl-3-methyl-5-hydroxy-6-methoxy-1,4-benzoquinone => Ubiquinone. 2-Polyprenyl-3-methyl-5-hydroxy-6-methoxy-1,4-benzoquinone + S-Adenosyl-L-methionine <=> Ubiquinone + S-Adenosyl-L-homocysteine (R08781, EC 2.1.1.64). Catalysed by polyprenyldihydroxybenzoate methyltransferase / 3-demethylubiquinol 3-O-methyltransferase: coq3.

## Ascorbate biosynthesis, animals, glucose-1P => ascorbate (module M00129, complete in this genome)
1. D-Glucose 1-phosphate => UDP-glucose. UTP + D-Glucose 1-phosphate <=> Diphosphate + UDP-glucose (R00289, EC 2.7.7.9). Catalysed by UTP--glucose-1-phosphate uridylyltransferase: ugp2 (493237).
2. UDP-glucose => UDP-glucuronate. UDP-glucose + H2O + 2 NAD+ <=> UDP-glucuronate + 2 NADH + 2 H+ (R00286, EC 1.1.1.22). Catalysed by UDPglucose 6-dehydrogenase: ugdh (541452), ugdhl (541453).
3. UDP-glucuronate => beta-D-Glucuronoside. UDP-glucuronate + ROH <=> UDP + beta-D-Glucuronoside (R01383, EC 2.4.1.17). Catalysed by glucuronosyltransferase: ugt1a6 (100135191), ugt1a1 (100489505), 101731695, 116406461, ugt2a1 (447975).
4. beta-D-Glucuronoside => D-Glucuronate. H2O + beta-D-Glucuronoside <=> D-Glucuronate + Alcohol (R01478, EC 3.2.1.31). Catalysed by beta-glucuronidase: gusb (100101670).
5. D-Glucuronate => L-Gulonate. L-Gulonate + NADP+ <=> D-Glucuronate + NADPH + H+ (R01481, EC 1.1.1.2). Catalysed by alcohol dehydrogenase (NADP+): akr1a1 (548891).
6. L-Gulonate => L-Gulono-1,4-lactone. L-Gulono-1,4-lactone + H2O <=> L-Gulonate (R02933, EC 3.1.1.17). Catalysed by gluconolactonase: rgn (448549).
7. L-Gulono-1,4-lactone => Ascorbate. L-Gulono-1,4-lactone + Oxygen <=> L-xylo-Hexulonolactone + Hydrogen peroxide (R03184, EC 1.1.3.8). Catalysed by L-gulonolactone oxidase: 101733882. Then: Ascorbate <=> L-xylo-Hexulonolactone (R00647). Non-enzymatic. Alternatively: L-Gulono-1,4-lactone + Oxygen <=> Ascorbate + Hydrogen peroxide (R10053, EC 1.1.3.8). Catalysed by L-gulonolactone oxidase: 101733882.

## Adenine ribonucleotide biosynthesis, IMP => ADP,ATP (module M00049, complete in this genome)
1. IMP => N6-(1,2-Dicarboxyethyl)-AMP. GTP + IMP + L-Aspartate <=> GDP + Orthophosphate + N6-(1,2-Dicarboxyethyl)-AMP (R01135, EC 6.3.4.4). Catalysed by adenylosuccinate synthase: adss2 (394644), adss1 (448339).
2. N6-(1,2-Dicarboxyethyl)-AMP => AMP. N6-(1,2-Dicarboxyethyl)-AMP <=> Fumarate + AMP (R01083, EC 4.3.2.2). Catalysed by adenylosuccinate lyase: adsl (448055).
3. AMP => ADP. ATP + AMP <=> 2 ADP (R00127, EC 2.7.4.3). Catalysed by adenylate kinase: ak5 (100127649), ak4 (100495400), ak8 (394708), ak2 (448011), ak1 (448536), ak7 (496818); adenylate kinase: ak6 (549921); adenylate/nucleoside-diphosphate kinase: ak9 (100144994). Alternatively: Nucleoside triphosphate + AMP <=> NDP + ADP (R00333, EC 2.7.4.10). Catalysed by nucleoside-triphosphate--adenylate kinase: ak3 (100170447).
4. ADP => ATP. ATP + NDP <=> ADP + Nucleoside triphosphate (R00331, EC 2.7.4.6). Catalysed by nucleoside-diphosphate kinase: nme6 (100170458), nme7 (394498), nme3 (448695), nme2 (448725), nme4 (734101); adenylate/nucleoside-diphosphate kinase: ak9.

## Pyrimidine ribonucleotide biosynthesis, UMP => UDP/UTP,CDP/CTP (module M00052, complete in this genome)
1. UMP <=> UDP. ATP + UMP <=> ADP + UDP (R00158, EC 2.7.4.14). Catalysed by UMP-CMP kinase: cmpk1 (733534); UMP-CMP kinase 2, mitochondrial: cmpk2 (100493600).
2. UDP <=> UTP. ATP + UDP <=> ADP + UTP (R00156, EC 2.7.4.6). Catalysed by nucleoside-diphosphate kinase: nme6, nme7, nme3, nme2, nme4; adenylate/nucleoside-diphosphate kinase: ak9.
3. UTP => CTP. ATP + UTP + Ammonia <=> ADP + Orthophosphate + CTP (R00571, EC 6.3.4.2). Catalysed by CTP synthase: ctps2 (100145472), ctps1 (100379698). Alternatively: ATP + UTP + L-Glutamine + H2O <=> ADP + Orthophosphate + CTP + L-Glutamate (R00573, EC 6.3.4.2). Catalysed by CTP synthase: ctps2, ctps1.
4. CTP <=> CDP. ATP + CDP <=> ADP + CTP (R00570, EC 2.7.4.6). Catalysed by nucleoside-diphosphate kinase: nme6, nme7, nme3, nme2, nme4; adenylate/nucleoside-diphosphate kinase: ak9.

## C1-unit interconversion, eukaryotes (module M00141, complete in this genome)
1. Tetrahydrofolate => 5,10-Methylenetetrahydrofolate. 5,10-Methylenetetrahydrofolate + Glycine + H2O <=> Tetrahydrofolate + L-Serine (R00945, EC 2.1.2.1). Catalysed by glycine hydroxymethyltransferase: shmt2 (493265), shmt1 (548668).
2. 5,10-Methylenetetrahydrofolate <=> 5,10-Methenyltetrahydrofolate. 5,10-Methylenetetrahydrofolate + NADP+ <=> 5,10-Methenyltetrahydrofolate + NADPH (R01220, EC 1.5.1.5). Catalysed by methylenetetrahydrofolate dehydrogenase (NADP+) / methenyltetrahydrofolate cyclohydrolase / formyltetrahydrofolate synthetase: mthfd1 (493369). Alternatively: 5,10-Methylenetetrahydrofolate + NAD+ <=> 5,10-Methenyltetrahydrofolate + NADH (R01218, EC 1.5.1.15). Catalysed by methylenetetrahydrofolate dehydrogenase(NAD+) / 5,10-methenyltetrahydrofolate cyclohydrolase: mthfd2 (100170462), mthfd2l (100497864).
3. 5,10-Methenyltetrahydrofolate <=> 10-Formyltetrahydrofolate. 5,10-Methenyltetrahydrofolate + H2O <=> 10-Formyltetrahydrofolate + H+ (R01655, EC 3.5.4.9). Catalysed by methylenetetrahydrofolate dehydrogenase (NADP+) / methenyltetrahydrofolate cyclohydrolase / formyltetrahydrofolate synthetase: mthfd1; methylenetetrahydrofolate dehydrogenase(NAD+) / 5,10-methenyltetrahydrofolate cyclohydrolase: mthfd2, mthfd2l.
4. 10-Formyltetrahydrofolate => Tetrahydrofolate. Tetrahydrofolate + Formate + ATP <=> ADP + Orthophosphate + 10-Formyltetrahydrofolate (R00943, EC 6.3.4.3). Catalysed by methylenetetrahydrofolate dehydrogenase (NADP+) / methenyltetrahydrofolate cyclohydrolase / formyltetrahydrofolate synthetase: mthfd1; monofunctional C1-tetrahydrofolate synthase, mitochondrial: mthfd1l (100145211).

## Coenzyme A biosynthesis, pantothenate => CoA (module M00120, complete in this genome)
1. Pantothenate => D-4'-Phosphopantothenate. ATP + Pantothenate <=> ADP + D-4'-Phosphopantothenate (R03018, EC 2.7.1.33). Catalysed by type II pantothenate kinase: pank3 (100135204), pank1 (100485781), pank2 (100487302).
2. D-4'-Phosphopantothenate => (R)-4'-Phosphopantothenoyl-L-cysteine. ATP + D-4'-Phosphopantothenate + L-Cysteine <=> AMP + Diphosphate + (R)-4'-Phosphopantothenoyl-L-cysteine (R04230, EC 6.3.2.51). Catalysed by phosphopantothenate---cysteine ligase (ATP): ppcs (780088).
3. (R)-4'-Phosphopantothenoyl-L-cysteine => Pantetheine 4'-phosphate. (R)-4'-Phosphopantothenoyl-L-cysteine <=> Pantetheine 4'-phosphate + CO2 (R03269, EC 4.1.1.36). Catalysed by phosphopantothenoylcysteine decarboxylase: ppcdc (100495698).
4. Pantetheine 4'-phosphate => Dephospho-CoA. ATP + Pantetheine 4'-phosphate <=> Diphosphate + Dephospho-CoA (R03035, EC 2.7.7.3). Catalysed by phosphopantetheine adenylyltransferase / dephospho-CoA kinase: coasy (100490454).
5. Dephospho-CoA => CoA. ATP + Dephospho-CoA <=> ADP + CoA (R00130, EC 2.7.1.24). Catalysed by phosphopantetheine adenylyltransferase / dephospho-CoA kinase: coasy.

## Molybdenum cofactor biosynthesis, GTP => molybdenum cofactor (module M00880, complete in this genome)
1. GTP => (8S)-3',8-Cyclo-7,8-dihydroguanosine 5'-triphosphate. GTP + S-Adenosyl-L-methionine + Reduced acceptor <=> (8S)-3',8-Cyclo-7,8-dihydroguanosine 5'-triphosphate + 5'-Deoxyadenosine + L-Methionine + Acceptor (R09394, EC 4.1.99.22). Catalysed by GTP 3',8-cyclase / cyclic pyranopterin monophosphate synthase: mocs1 (100493519).
2. (8S)-3',8-Cyclo-7,8-dihydroguanosine 5'-triphosphate => Precursor Z. (8S)-3',8-Cyclo-7,8-dihydroguanosine 5'-triphosphate + H2O <=> Precursor Z + Diphosphate (R11372, EC 4.6.1.17). Catalysed by GTP 3',8-cyclase / cyclic pyranopterin monophosphate synthase: mocs1.
3. Precursor Z => Molybdopterin. Precursor Z + 2 Thiocarboxy-[sulfur-carrier protein] <=> Molybdopterin + 2 Sulfur-carrier protein (R09395, EC 2.8.1.12). Catalysed by molybdopterin synthase catalytic subunit: 105945135.
4. Molybdopterin => Adenylated molybdopterin. ATP + Molybdopterin <=> Diphosphate + Adenylated molybdopterin (R09726, EC 2.7.7.75). Catalysed by gephyrin: gphn (100124966).
5. Adenylated molybdopterin => Molybdoenzyme molybdenum cofactor. Adenylated molybdopterin + Molybdate <=> Molybdoenzyme molybdenum cofactor + AMP + H2O (R09735, EC 2.10.1.1). Catalysed by gephyrin: gphn.

## Lipoic acid biosynthesis, animals and bacteria, octanoyl-ACP => dihydrolipoyl-H => dihydrolipoyl-E2 (module M00883, complete in this genome)
1. Octanoyl-[acp] => [Glycine cleavage system H]-N6-octanoyl-L-lysine. Octanoyl-[acp] + Glycine cleavage system H <=> [Glycine cleavage system H]-N6-octanoyl-L-lysine + Acyl-carrier protein (R12428, EC 2.3.1.181). Catalysed by lipoyl(octanoyl) transferase 2: lipt2 (779684).
2. [Glycine cleavage system H]-N6-octanoyl-L-lysine => Dihydrolipoylprotein. [Glycine cleavage system H]-N6-octanoyl-L-lysine + [Fe-S] cluster scaffold protein carrying a [4Fe-4S]2+ cluster + 2 S-Adenosyl-L-methionine + 2 Reduced [2Fe-2S] ferredoxin + 8 H+ <=> Dihydrolipoylprotein + [Fe-S] cluster scaffold protein + 2 Hydrogen sulfide + 4 Fe2+ + 2 L-Methionine + 2 5'-Deoxyadenosine + 2 Oxidized [2Fe-2S] ferredoxin (R12424, EC 2.8.1.8). Catalysed by lipoyl synthase: lias (496674).
3. Dihydrolipoylprotein => Enzyme N6-(dihydrolipoyl)lysine. Dihydrolipoylprotein + Lipoyl-carrier protein E2 <=> Glycine cleavage system H + Enzyme N6-(dihydrolipoyl)lysine (R12432, EC 2.3.1.204). Catalysed by lipoyltransferase 1: lipt1 (100127734).

## Glutathione biosynthesis, glutamate => glutathione (module M00118, complete in this genome)
1. L-Glutamate => gamma-L-Glutamyl-L-cysteine. ATP + L-Glutamate + L-Cysteine <=> ADP + Orthophosphate + gamma-L-Glutamyl-L-cysteine (R00894, EC 6.3.2.2). Catalysed by glutamate---cysteine ligase catalytic subunit: gclc (780264); glutamate---cysteine ligase regulatory subunit: gclm (549290).
2. gamma-L-Glutamyl-L-cysteine => Glutathione. ATP + gamma-L-Glutamyl-L-cysteine + Glycine <=> ADP + Orthophosphate + Glutathione (R00497, EC 6.3.2.3). Catalysed by glutathione synthase: gss (493407).

## De novo pyrimidine biosynthesis, glutamine (+ PRPP) => UMP (module M00051, partly present)
1. L-Glutamine => Carbamoyl phosphate. 2 ATP + L-Glutamine + HCO3- + H2O <=> 2 ADP + Orthophosphate + L-Glutamate + Carbamoyl phosphate (R00575, EC 6.3.5.5). Catalysed by carbamoyl-phosphate synthase / aspartate carbamoyltransferase / dihydroorotase: cad (100125119).
2. Carbamoyl phosphate => N-Carbamoyl-L-aspartate. Carbamoyl phosphate + L-Aspartate <=> Orthophosphate + N-Carbamoyl-L-aspartate (R01397, EC 2.1.3.2). Catalysed by carbamoyl-phosphate synthase / aspartate carbamoyltransferase / dihydroorotase: cad.
3. N-Carbamoyl-L-aspartate => (S)-Dihydroorotate. (S)-Dihydroorotate + H2O <=> N-Carbamoyl-L-aspartate (R01993, EC 3.5.2.3). Catalysed by carbamoyl-phosphate synthase / aspartate carbamoyltransferase / dihydroorotase: cad.
4. (S)-Dihydroorotate => Orotate. (S)-Dihydroorotate + Quinone <=> Orotate + Hydroquinone (R01868, EC 1.3.5.2). Catalysed by dihydroorotate dehydrogenase: dhodh (594963).
5. Orotate + 5-Phospho-alpha-D-ribose 1-diphosphate => Orotidine 5'-phosphate. Orotidine 5'-phosphate + Diphosphate <=> Orotate + 5-Phospho-alpha-D-ribose 1-diphosphate (R01870, EC 2.4.2.10). Catalysed by uridine monophosphate synthetase: umps (496817).
6. Orotidine 5'-phosphate => UMP. Orotidine 5'-phosphate <=> UMP + CO2 (R00965, EC 4.1.1.23). Catalysed by uridine monophosphate synthetase: umps.

## Heme biosynthesis, bacteria, glutamyl-tRNA => coproporphyrin III => heme (module M00926, partly present)
1. L-Glutamyl-tRNA(Glu) => (S)-4-Amino-5-oxopentanoate. Reaction R04109. No gene is listed for this step.
2. (S)-4-Amino-5-oxopentanoate => 5-Aminolevulinate. Reaction R02272. No gene is listed for this step.
3. 5-Aminolevulinate => Porphobilinogen. Reaction R00036 (alad), as in step 2 of module M00868.
4. Porphobilinogen => Hydroxymethylbilane. Reaction R00084 (hmbs), as in step 3 of module M00868.
5. Hydroxymethylbilane => Uroporphyrinogen III. Reaction R03165 (uros), as in step 4 of module M00868.
6. Uroporphyrinogen III => Coproporphyrinogen III. Reaction R03197 (urod), as in step 5 of module M00868.
7. Coproporphyrinogen III => Coproporphyrin III. Coproporphyrinogen III + 3 Oxygen <=> Coproporphyrin III + 3 Hydrogen peroxide (R04178, EC 1.3.3.15). Catalysed by protoporphyrinogen/coproporphyrinogen III oxidase: ppox.
8. Coproporphyrin III => Fe-coproporphyrin III. Fe-coproporphyrin III + 2 H+ <=> Coproporphyrin III + Fe2+ (R11329, EC 4.99.1.9). Catalysed by protoporphyrin/coproporphyrin ferrochelatase: fech.
9. Fe-coproporphyrin III => Heme. Reaction R11522. No gene is listed for this step.

## NAD biosynthesis, aspartate => quinolinate => NAD (module M00115, partly present)
1. L-Aspartate => Iminoaspartate. L-Aspartate + NAD+ <=> Iminoaspartate + NADH + H+ (R07410, EC 1.4.1.21). Catalysed by aspartate dehydrogenase: aspdh (548417). Alternatively: L-Aspartate + NADP+ <=> Iminoaspartate + NADPH + H+ (R07407, EC 1.4.1.21). Catalysed by aspartate dehydrogenase: aspdh.
2. Iminoaspartate => Quinolinate. Reaction R04292. No gene is listed for this step.
3. Quinolinate => Nicotinate D-ribonucleotide. Reaction R03348 (qprt), as in step 7 of module M00912.
4. Nicotinate D-ribonucleotide => Deamino-NAD+. Reaction R03005 (nmnat2, nmnat1), as in step 8 of module M00912.
5. Deamino-NAD+ => NAD+. Reaction R00257 (nadsyn1), as in step 9 of module M00912.

## Lipoic acid biosynthesis, plants and bacteria, octanoyl-ACP => dihydrolipoyl-E2/H (module M00881, partly present)
1. Octanoyl-[acp] => [Lipoyl-carrier protein E2]-N6-octanoyl-L-lysine. Octanoyl-[acp] + Lipoyl-carrier protein E2 <=> [Lipoyl-carrier protein E2]-N6-octanoyl-L-lysine + Acyl-carrier protein (R12427, EC 2.3.1.181). Catalysed by lipoyltransferase 1: lipt1.
2. [Lipoyl-carrier protein E2]-N6-octanoyl-L-lysine => Enzyme N6-(dihydrolipoyl)lysine. [Lipoyl-carrier protein E2]-N6-octanoyl-L-lysine + [Fe-S] cluster scaffold protein carrying a [4Fe-4S]2+ cluster + 2 S-Adenosyl-L-methionine + 2 Reduced [2Fe-2S] ferredoxin + 8 H+ <=> Enzyme N6-(dihydrolipoyl)lysine + [Fe-S] cluster scaffold protein + 2 Hydrogen sulfide + 4 Fe2+ + 2 L-Methionine + 2 5'-Deoxyadenosine + 2 Oxidized [2Fe-2S] ferredoxin (R12423, EC 2.8.1.8). Catalysed by lipoyl synthase: lias.
3. From the substrate of step 1: Octanoyl-[acp] => [Glycine cleavage system H]-N6-octanoyl-L-lysine. Reaction R12428 (lipt2), as in step 1 of module M00883.
4. [Glycine cleavage system H]-N6-octanoyl-L-lysine => Dihydrolipoylprotein. Reaction R12424 (lias), as in step 2 of module M00883.

## Further reactions
L-Glutamate => L-Glutamyl-tRNA(Glu). tRNA(Glu) + L-Glutamate + ATP <=> L-Glutamyl-tRNA(Glu) + Diphosphate + AMP (R05578, EC 6.1.1.17). Catalysed by glutamyl-tRNA synthetase: ears2 (493404); bifunctional glutamyl/prolyl-tRNA synthetase: eprs1 (100145057).
Malonyl-[acp] methyl ester => 3-Ketoglutaryl-[acp] methyl ester. Malonyl-[acp] methyl ester + Malonyl-[acyl-carrier protein] <=> 3-Ketoglutaryl-[acp] methyl ester + CO2 + Acyl-carrier protein (R10115, EC 2.3.1.179). Catalysed by 3-oxoacyl-[acyl-carrier-protein] synthase II: oxsm (779998).
Glutaryl-[acp] methyl ester => 3-Ketopimeloyl-[acp] methyl ester. Glutaryl-[acp] methyl ester + Malonyl-[acyl-carrier protein] <=> 3-Ketopimeloyl-[acp] methyl ester + CO2 + Acyl-carrier protein (R10119, EC 2.3.1.179). Catalysed by 3-oxoacyl-[acyl-carrier-protein] synthase II: oxsm.
Riboflavin => FMN. ATP + Riboflavin <=> ADP + FMN (R00549, EC 2.7.1.26). Catalysed by riboflavin kinase: rfk (549713).
FMN => FAD. ATP + FMN <=> Diphosphate + FAD (R00161, EC 2.7.7.2). Catalysed by FAD synthetase: flad1 (116406725).
5-Methoxy-2-methyl-3-(all-trans-polyprenyl)benzene-1,4-diol => 3-Demethylubiquinol. 5-Methoxy-2-methyl-3-(all-trans-polyprenyl)benzene-1,4-diol + Reduced acceptor + Oxygen <=> 3-Demethylubiquinol + Acceptor + H2O (R12067, EC 1.14.99.60). Catalysed by 3-demethoxyubiquinol 3-hydroxylase: coq7.
Cob(II)yrinate a,c diamide => Adenosyl cobyrinate a,c diamide. 2 ATP + 2 Cob(II)yrinate a,c diamide + [Reduced NADPH---hemoprotein reductase] <=> 2 Triphosphate + 2 Adenosyl cobyrinate a,c diamide + [Oxidized NADPH---hemoprotein reductase] (R12184, EC 2.5.1.17). Catalysed by cob(I)alamin adenosyltransferase: mmab (100496049).
D-Fructose 6-phosphate => D-Mannose 6-phosphate. D-Mannose 6-phosphate <=> D-Fructose 6-phosphate (R00772, EC 5.3.1.8). Catalysed by mannose-6-phosphate isomerase: mpi (100379729).
D-Mannose 6-phosphate <=> D-Mannose 1-phosphate (R01818, EC 5.4.2.8). Catalysed by phosphomannomutase: pmm2 (100127589), pmm1 (100216238).
D-Mannose 1-phosphate => GDP-mannose. GTP + D-Mannose 1-phosphate <=> Diphosphate + GDP-mannose (R00885, EC 2.7.7.13). Catalysed by mannose-1-phosphate guanylyltransferase: gmppb (493267), gmppa (779654).
Dihydropteroate => Dihydrofolate. ATP + Dihydropteroate + L-Glutamate <=> ADP + Orthophosphate + Dihydrofolate (R02237, EC 6.3.2.17). Catalysed by folylpolyglutamate synthase: fpgs (100125018).
Dihydrofolate <=> Tetrahydrofolate. Tetrahydrofolate + NAD+ <=> Dihydrofolate + NADH + H+ (R00936, EC 1.5.1.3). Catalysed by dihydrofolate reductase: dhfr (100486206), dhfr (733465).
Dihydrofolate <=> Tetrahydrofolate. Tetrahydrofolate + NADP+ <=> Dihydrofolate + NADPH + H+ (R00939, EC 1.5.1.3). Catalysed by dihydrofolate reductase: dhfr.
2-Oxo-3-hydroxy-4-phosphobutanoate <=> O-Phospho-4-hydroxy-L-threonine. O-Phospho-4-hydroxy-L-threonine + 2-Oxoglutarate <=> 2-Oxo-3-hydroxy-4-phosphobutanoate + L-Glutamate (R05085, EC 2.6.1.52). Catalysed by phosphoserine aminotransferase: psat1 (549336).
Pyridoxine phosphate => Pyridoxal phosphate. Pyridoxine phosphate + Oxygen <=> Hydrogen peroxide + Pyridoxal phosphate (R00278, EC 1.4.3.5). Catalysed by pyridoxamine 5'-phosphate oxidase: pnpo (100144978).
Thiamin monophosphate => Thiamine. Thiamin monophosphate + H2O <=> Thiamine + Orthophosphate (R02135, EC 3.1.3.1). Catalysed by alkaline phosphatase: alpi.2 (100144722), alpl (100485467), alpi (548375).
Thiamine => Thiamin diphosphate. ATP + Thiamine <=> AMP + Thiamin diphosphate (R00619, EC 2.7.6.2). Catalysed by thiamine pyrophosphokinase: tpk1 (549924).
L-Valine <=> 3-Methyl-2-oxobutanoic acid. L-Valine + 2-Oxoglutarate <=> 3-Methyl-2-oxobutanoic acid + L-Glutamate (R01214, EC 2.6.1.42). Catalysed by branched-chain amino acid aminotransferase: bcat1 (100124778), bcat2 (448409).
3-Aminopropanal => beta-Alanine. 3-Aminopropanal + NAD+ + H2O <=> beta-Alanine + NADH + H+ (R00904, EC 1.2.1.3). Catalysed by aldehyde dehydrogenase (NAD+): aldh1b1 (100498540), aldh2 (448267), aldh3a2 (549291), aldh16a1 (733905).
7,8-Dihydroneopterin 3'-triphosphate => 7,8-Dihydroneopterin. 7,8-Dihydroneopterin 3'-triphosphate + 3 H2O <=> 7,8-Dihydroneopterin + 3 Orthophosphate (R04620, EC 3.1.3.1). Catalysed by alkaline phosphatase: alpi.2, alpl, alpi.
Phylloquinol => Vitamin K1 epoxide. Gla protein + Vitamin K1 epoxide + H2O <=> Gla protein precursor + Phylloquinol + CO2 + Oxygen (R05144, EC 4.1.1.90). Catalysed by vitamin K-dependent gamma-carboxylase: ggcx (100144666).
Vitamin K1 epoxide => Phylloquinone. Phylloquinone + Oxidized dithiothreitol + H2O <=> Vitamin K1 epoxide + Dithiothreitol (R03511, EC 1.17.4.4). Catalysed by vitamin-K-epoxide reductase (warfarin-sensitive): vkorc1 (448775), vkorc1l1 (549523).
Phylloquinone => Phylloquinol. Phylloquinone + NADH + H+ <=> Phylloquinol + NAD+ (R03816, EC 1.6.5.2). Catalysed by NAD(P)H dehydrogenase (quinone): nqo1 (549222).
Heme => Heme O. Heme + H2O + trans,trans-Farnesyl diphosphate <=> Heme O + Diphosphate (R07411, EC 2.5.1.141). Catalysed by heme o synthase: cox10 (100145039).
Heme O => Heme A. Heme O + H2O + 2 Acceptor <=> Heme A + 2 Reduced acceptor (R07412, EC 1.17.99.9). Catalysed by heme a synthase: cox15 (100486044).
GTP => 7,8-Dihydroneopterin 3'-triphosphate. GTP + H2O <=> 7,8-Dihydroneopterin 3'-triphosphate + Formate (R00424, EC 3.5.4.16). Catalysed by GTP cyclohydrolase IA: gch1l (100496565), gch1 (448485).
7,8-Dihydroneopterin 3'-triphosphate => 6-Pyruvoyltetrahydropterin. 7,8-Dihydroneopterin 3'-triphosphate <=> 6-Pyruvoyltetrahydropterin + Triphosphate (R04286, EC 4.2.3.12). Catalysed by 6-pyruvoyltetrahydropterin/6-carboxytetrahydropterin synthase: pts (100487259).
6-Pyruvoyltetrahydropterin => Tetrahydrobiopterin. Tetrahydrobiopterin + 2 NADP+ <=> 6-Pyruvoyltetrahydropterin + 2 NADPH + 2 H+ (R08208, EC 1.1.1.153). Catalysed by sepiapterin reductase: spr (100145068).
Menaquinol => 2,3-Epoxymenaquinone. 2,3-Epoxymenaquinone + Gla protein + H2O <=> Menaquinol + Gla protein precursor + CO2 + Oxygen (R09991, EC 4.1.1.90). Catalysed by vitamin K-dependent gamma-carboxylase: ggcx.
2,3-Epoxymenaquinone => Menaquinone. 2,3-Epoxymenaquinone + Dithiothreitol <=> Menaquinone + Oxidized dithiothreitol + H2O (R09992, EC 1.17.4.4). Catalysed by vitamin-K-epoxide reductase (warfarin-sensitive): vkorc1, vkorc1l1.
Menaquinone => Menaquinol. Menaquinone + H+ + NADH <=> Menaquinol + NAD+ (R02964, EC 1.6.5.2). Catalysed by NAD(P)H dehydrogenase (quinone): nqo1.
NAD+ => NADP+. ATP + NAD+ <=> ADP + NADP+ (R00104, EC 2.7.1.23). Catalysed by NAD+ kinase: nadk (448246), nadk2 (780144).
Dihydrofolate <=> Folate. Dihydrofolate + NAD+ <=> Folate + NADH + H+ (R02235, EC 1.5.1.3). Catalysed by dihydrofolate reductase: dhfr.
Folate => Tetrahydrofolate. Tetrahydrofolate + 2 NAD+ <=> Folate + 2 NADH + 2 H+ (R00937, EC 1.5.1.3). Catalysed by dihydrofolate reductase: dhfr.
Tetrahydrofolate <=> THF-L-glutamate. ATP + Tetrahydrofolate + L-Glutamate <=> ADP + Orthophosphate + THF-L-glutamate (R00942, EC 6.3.2.17). Catalysed by folylpolyglutamate synthase: fpgs.
Folate => Tetrahydrofolate. Tetrahydrofolate + 2 NADP+ <=> Folate + 2 NADPH + 2 H+ (R00940, EC 1.5.1.3). Catalysed by dihydrofolate reductase: dhfr.
Dihydrofolate <=> Folate. Dihydrofolate + NADP+ <=> Folate + NADPH + H+ (R02236, EC 1.5.1.3). Catalysed by dihydrofolate reductase: dhfr.
Enzyme N6-(dihydrolipoyl)lysine <=> Enzyme N6-(lipoyl)lysine. Enzyme N6-(dihydrolipoyl)lysine + NAD+ <=> Enzyme N6-(lipoyl)lysine + NADH + H+ (R07618, EC 1.8.1.4). Catalysed by dihydrolipoyl dehydrogenase: dld (100485480).
beta-Carotene => Retinal. beta-Carotene + Oxygen <=> 2 Retinal (R00032, EC 1.13.11.63). Catalysed by beta-carotene 15,15'-dioxygenase: bco1 (100486582).
Pyridoxal <=> Pyridoxal phosphate. Pyridoxal phosphate + H2O <=> Pyridoxal + Orthophosphate (R00173, EC 3.1.3.74). Catalysed by pyridoxal phosphate phosphatase PHOSPHO2: phospho2 (493318).
Pyridoxal <=> Pyridoxal phosphate. ATP + Pyridoxal <=> ADP + Pyridoxal phosphate (R00174, EC 2.7.1.35). Catalysed by pyridoxine kinase: pdxk (780170).
L-Methionine => S-Adenosyl-L-methionine. Orthophosphate + Diphosphate + S-Adenosyl-L-methionine <=> ATP + L-Methionine + H2O (R00177, EC 2.5.1.6). Catalysed by S-adenosylmethionine synthetase: mat1a (100127858), mat2a (395032), mat2b (549582).
Nicotinate => Nicotinate D-ribonucleotide. Nicotinate D-ribonucleotide + Diphosphate + ADP + Orthophosphate <=> Nicotinate + 5-Phospho-alpha-D-ribose 1-diphosphate + ATP + H2O + H+ (R01724, EC 6.3.4.21). Catalysed by nicotinate phosphoribosyltransferase: naprt (100127650).
Cob(I)alamin => Cobamide coenzyme. ATP + Cob(I)alamin <=> Triphosphate + Cobamide coenzyme (R01492, EC 2.5.1.17). Catalysed by cob(I)alamin adenosyltransferase: mmab.
Pyridoxine <=> Pyridoxine phosphate. ATP + Pyridoxine <=> ADP + Pyridoxine phosphate (R01909, EC 2.7.1.35). Catalysed by pyridoxine kinase: pdxk.
Pyridoxine <=> Pyridoxine phosphate. Pyridoxine + Orthophosphate <=> Pyridoxine phosphate + H2O (R01911, EC 3.1.3.74). Catalysed by pyridoxal phosphate phosphatase PHOSPHO2: phospho2.
Retinol <=> Retinal. Retinol + NAD+ <=> Retinal + NADH + H+ (R02124, EC 1.1.1.105). Catalysed by 17beta-estradiol 17-dehydrogenase / all-trans-retinol dehydrogenase (NAD+) / 3alpha(17beta)-hydroxysteroid dehydrogenase (NAD+): 100498221; all-trans-retinol dehydrogenase (NAD+): sdr16c5 (448386).
3-(4-Hydroxyphenyl)pyruvate => Homogentisate. 3-(4-Hydroxyphenyl)pyruvate + Oxygen <=> Homogentisate + CO2 (R02521, EC 1.13.11.27). Catalysed by 4-hydroxyphenylpyruvate dioxygenase: hpd-like.2 (594976), hpd (779829).
L-Cysteine => [Enzyme]-S-sulfanylcysteine. [Enzyme]-cysteine + L-Cysteine <=> [Enzyme]-S-sulfanylcysteine + L-Alanine (R07460, EC 2.8.1.7). Catalysed by cysteine desulfurase: nfs1 (100485815).
Retinol <=> Retinal. Retinol + NADP+ <=> Retinal + NADPH + H+ (R08379, EC 1.1.1.300). Catalysed by short-chain dehydrogenase/reductase 3: dhrs3 (493258); retinol dehydrogenase 13: rdh13 (496409).
7,8-Dihydrobiopterin => Tetrahydrobiopterin. Tetrahydrobiopterin + NADP+ <=> 7,8-Dihydrobiopterin + NADPH + H+ (R11765, EC 1.5.1.3). Catalysed by dihydrofolate reductase: dhfr.
THF-polyglutamate <=> THF-polyglutamate. ATP + THF-polyglutamate(n) + L-Glutamate <=> ADP + Orthophosphate + THF-polyglutamate(n+1) (R04241, EC 6.3.2.17). Catalysed by folylpolyglutamate synthase: fpgs.
THF-polyglutamate => Tetrahydrofolate. THF-polyglutamate + (n-1) H2O <=> Tetrahydrofolate + (n-1) L-Glutamate (R04242, EC 3.4.19.9). Catalysed by gamma-glutamyl hydrolase: 100490929, ggh (594986).

## Modules complete in this genome
Ubiquinone biosynthesis, eukaryotes, 4-hydroxybenzoate + polyprenyl-PP => ubiquinone (M00128)
Ascorbate biosynthesis, animals, glucose-1P => ascorbate (M00129)
Adenine ribonucleotide biosynthesis, IMP => ADP,ATP (M00049)
Pyrimidine ribonucleotide biosynthesis, UMP => UDP/UTP,CDP/CTP (M00052)
C1-unit interconversion, eukaryotes (M00141)
Glutathione biosynthesis, glutamate => glutathione (M00118)
Coenzyme A biosynthesis, pantothenate => CoA (M00120)
Heme biosynthesis, animals and fungi, glycine => heme (M00868)
Tetrahydrobiopterin biosynthesis, GTP => BH4 (M00842)
Lipoic acid biosynthesis, eukaryotes, octanoyl-ACP => dihydrolipoyl-H (M00882)
Lipoic acid biosynthesis, animals and bacteria, octanoyl-ACP => dihydrolipoyl-H => dihydrolipoyl-E2 (M00883)
Molybdenum cofactor biosynthesis, GTP => molybdenum cofactor (M00880)
NAD biosynthesis, tryptophan => quinolinate => NAD (M00912)
